Cardiolipin Biosynthesis CL(i-12:0/i-20:0/i-17:0/18:2(9Z,11Z)) (SMP0053844, PW054752)

Organism: Homo sapiens
Category: Disease

Description
Cardiolipin (CL) is an important component of the inner mitochondrial membrane where it constitutes about 20% of the total lipid composition. It is essential for the optimal function of numerous enzymes that are involved in mitochondrial energy metabolism. (Wikipedia) Cardiolipin biosynthesis occurs mainly in the mitochondria, but there also exists an alternative synthesis route for CDP-diacylglycerol that takes place in the endoplasmic reticulum. This second route may supplement this pathway. All membrane-localized enzymes are coloured dark green in the image. First, dihydroxyacetone phosphate (or glycerone phosphate) from glycolysis is used by the cytosolic enzyme glycerol-3-phosphate dehydrogenase [NAD(+)] to synthesize sn-glycerol 3-phosphate. Second, the mitochondrial outer membrane enzyme glycerol-3-phosphate acyltransferase esterifies an acyl-group to the sn-1 position of sn-glycerol 3-phosphate to form 1-acyl-sn-glycerol 3-phosphate (lysophosphatidic acid or LPA). Third, the enzyme 1-acyl-sn-glycerol-3-phosphate acyltransferase converts LPA into phosphatidic acid (PA or 1,2-diacyl-sn-glycerol 3-phosphate) by esterifying an acyl-group to the sn-2 position of the glycerol backbone. PA is then transferred to the inner mitochondrial membrane to continue cardiolipin synthesis. Fourth, magnesium-dependent phosphatidate cytidylyltransferase catalyzes the conversion of PA into CDP-diacylglycerol. Fifth, CDP-diacylglycerol--glycerol-3-phosphate 3-phosphatidyltransferase synthesizes phosphatidylglycerophosphate (PGP). Sixth, phosphatidylglycerophosphatase and protein-tyrosine phosphatase dephosphorylates PGP to form phosphatidylglycerol (PG). Last, cardiolipin synthase catalyzes the synthesis of cardiolipin by transferring a phosphatidyl group from a second CDP-diacylglycerol to PG. It requires a divalent metal cation cofactor. Newly synthesized cardiolipins undergo remodeling, a process carried out by the enzyme tafazzin. A mutated tafazzin gene disrupts this post-synthetic remodeling and causes Barth syndrome (BTHS), an X-linked human disease (PMID: 16973164). BTHS patients seem to lack acyl specificity and consequently, many potential cardiolipin species can exist (PMID: 16226238).

Steps
1. NADH + Dihydroxyacetone phosphate + Hydrogen Ion => NAD + Glycerol 3-phosphate; catalysed by Glycerol-3-phosphate dehydrogenase [NAD(+)], cytoplasmic (GPD1)
2. Isododecanoyl-CoA + Glycerol 3-phosphate => Coenzyme A + LPA(i-12:0/0:0); catalysed by Glycerol-3-phosphate acyltransferase 1, mitochondrial (GPAM)
3. LPA(i-12:0/0:0) + Isoeicosanoyl-CoA => Coenzyme A + PA(i-12:0/i-20:0); catalysed by 1-acyl-sn-glycerol-3-phosphate acyltransferase epsilon (AGPAT5)
4. Cytidine triphosphate + PA(i-12:0/i-20:0) => CDP-DG(i-12:0/i-20:0) + Pyrophosphate; catalysed by Phosphatidate cytidylyltransferase 2 (CDS2); EC 2.7.7.41
5. CDP-DG(i-12:0/i-20:0) + Glycerol 3-phosphate => Cytidine monophosphate + PGP(i-12:0/i-20:0); catalysed by CDP-diacylglycerol--glycerol-3-phosphate 3-phosphatidyltransferase, mitochondrial (PGS1); EC 2.7.8.5
6. Water + PGP(i-12:0/i-20:0) => Phosphate + PG(i-12:0/i-20:0); catalysed by Phosphatidylglycerophosphatase and protein-tyrosine phosphatase 1 (PTPMT1)
7. CDP-DG(i-17:0/18:2(9Z,11Z)) + PG(i-12:0/i-20:0) => Cytidine monophosphate + CL(i-12:0/i-20:0/i-17:0/18:2(9Z,11Z)); catalysed by Cardiolipin synthase (CRLS1)

Linked pathways
Glycolysis via Dihydroxyacetone phosphate

Proteins
Phosphatidate cytidylyltransferase 2 (CDS2, O95674); Cardiolipin synthase (CRLS1, Q9UJA2); CDP-diacylglycerol--glycerol-3-phosphate 3-phosphatidyltransferase, mitochondrial (PGS1, Q32NB8); Glycerol-3-phosphate acyltransferase 1, mitochondrial (GPAM, Q9HCL2); Glycerol-3-phosphate dehydrogenase [NAD(+)], cytoplasmic (GPD1, P21695); Phosphatidylglycerophosphatase and protein-tyrosine phosphatase 1 (PTPMT1, Q8WUK0); 1-acyl-sn-glycerol-3-phosphate acyltransferase epsilon (AGPAT5, Q9NUQ2)

Metabolites
CDP-DG(i-12:0/i-20:0); CDP-DG(i-17:0/18:2(9Z,11Z)); CL(i-12:0/i-20:0/i-17:0/18:2(9Z,11Z)); Coenzyme A; Cytidine monophosphate; Cytidine triphosphate; Dihydroxyacetone phosphate; Glycerol 3-phosphate; Hydrogen Ion; Isododecanoyl-CoA; Isoeicosanoyl-CoA; LPA(i-12:0/0:0); NAD; NADH; PA(i-12:0/i-20:0); PG(i-12:0/i-20:0); PGP(i-12:0/i-20:0); Phosphate; Pyrophosphate; Water

References
PMID 16678169, PMID 21173190, PMID 22409430, PMID 18238778, PMID 16460752, PMID 24549054, PMID 7772607, PMID 14702039, PMID 17974005